Cardiolipin Biosynthesis CL(18:1(11Z)/20:0/20:1(11Z)/20:4(5Z,8Z,11Z,14Z)) (SMP0099666, PW100689)

Organism: Drosophila melanogaster
Category: Metabolite Pathway / Metabolic

Description
Cardiolipin (CL) is an important component of the inner mitochondrial membrane where it constitutes about 20% of the total lipid composition. It is essential for the optimal function of numerous enzymes that are involved in mitochondrial energy metabolism (Wikipedia). Cardiolipin biosynthesis occurs mainly in the mitochondria, but there also exists an alternative synthesis route for CDP-diacylglycerol that takes place in the endoplasmic reticulum. This second route may supplement this pathway. All membrane-localized enzymes are coloured dark green in the image. First, dihydroxyacetone phosphate (or glycerone phosphate) from glycolysis is used by the cytosolic enzyme glycerol-3-phosphate dehydrogenase [NAD(+)] to synthesize sn-glycerol 3-phosphate. Second, the mitochondrial outer membrane enzyme glycerol-3-phosphate acyltransferase esterifies an acyl-group to the sn-1 position of sn-glycerol 3-phosphate to form 1-acyl-sn-glycerol 3-phosphate (lysophosphatidic acid or LPA). Third, the enzyme 1-acyl-sn-glycerol-3-phosphate acyltransferase converts LPA into phosphatidic acid (PA or 1,2-diacyl-sn-glycerol 3-phosphate) by esterifying an acyl-group to the sn-2 position of the glycerol backbone. PA is then transferred to the inner mitochondrial membrane to continue cardiolipin synthesis. Fourth, magnesium-dependent phosphatidate cytidylyltransferase catalyzes the conversion of PA into CDP-diacylglycerol. Fifth, CDP-diacylglycerol--glycerol-3-phosphate 3-phosphatidyltransferase synthesizes phosphatidylglycerophosphate (PGP). Sixth, phosphatidylglycerophosphatase and protein-tyrosine phosphatase dephosphorylates PGP to form phosphatidylglycerol (PG). Last, cardiolipin synthase catalyzes the synthesis of cardiolipin by transferring a phosphatidyl group from a second CDP-diacylglycerol to PG. It requires a divalent metal cation cofactor.

Reactions
1. NADH + Dihydroxyacetone phosphate + Hydrogen Ion => NAD + Glycerol 3-phosphate; catalyst: Glycerol-3-phosphate dehydrogenase [NAD(+)], cytoplasmic (Gpdh)
2. Glycerol 3-phosphate + cis-Vaccenoyl-CoA => Coenzyme A + LPA(18:1(11Z)/0:0); catalyst: BcDNA.GH07066 (mino)
3. Eicosanoyl-CoA + LPA(18:1(11Z)/0:0) => Coenzyme A + PA(18:1(11Z)/20:0); catalyst: 1-acyl-sn-glycerol-3-phosphate acyltransferase (Agpat1)
4. Transport: PA(18:1(11Z)/20:0) [Mitochondrial Outer Membrane] => PA(18:1(11Z)/20:0) [Mitochondrial Inner Membrane]
5. Cytidine triphosphate + PA(18:1(11Z)/20:0) => Pyrophosphate + CDP-DG(18:1(11Z)/20:0); catalyst: Phosphatidate cytidylyltransferase (CdsA-RA); EC 2.7.7.41
6. CDP-DG(18:1(11Z)/20:0) + Glycerol 3-phosphate => Cytidine monophosphate + PGP(18:1(11Z)/20:0); catalyst: CDP-diacylglycerol--glycerol-3-phosphate 3-phosphatidyltransferase (PL D); EC 2.7.8.5
7. Water + PGP(18:1(11Z)/20:0) => PG(18:1(11Z)/20:0) + Phosphate; catalyst: Phosphatidylglycerophosphatase and protein-tyrosine phosphatase 1 (PTPMT1)
8. PG(18:1(11Z)/20:0) + CDP-DG(20:1(11Z)/20:4(5Z,8Z,11Z,14Z)) => Cytidine monophosphate + CL(18:1(11Z)/20:0/20:1(11Z)/20:4(5Z,8Z,11Z,14Z)); catalyst: Probable cardiolipin synthase (CMP-forming) (CLS)

Linked pathways
Glycolysis via Dihydroxyacetone phosphate

Proteins
Phosphatidate cytidylyltransferase (CdsA-RA, B6IDT4); BcDNA.GH07066 (mino, Q9Y137); 1-acyl-sn-glycerol-3-phosphate acyltransferase (Agpat1, Q9VYJ4); Glycerol-3-phosphate dehydrogenase [NAD(+)], cytoplasmic (Gpdh, Q9VML0); CDP-diacylglycerol--glycerol-3-phosphate 3-phosphatidyltransferase (PL D, Q9VE36); Phosphatidylglycerophosphatase and protein-tyrosine phosphatase 1 (PTPMT1, Q9VCI6); Probable cardiolipin synthase (CMP-forming) (CLS, Q9VBN4)

Metabolites
CDP-DG(18:1(11Z)/20:0); CDP-DG(20:1(11Z)/20:4(5Z,8Z,11Z,14Z)); CL(18:1(11Z)/20:0/20:1(11Z)/20:4(5Z,8Z,11Z,14Z)); Coenzyme A; Cytidine monophosphate; Cytidine triphosphate; Dihydroxyacetone phosphate; Eicosanoyl-CoA; Glycerol 3-phosphate; Hydrogen Ion; LPA(18:1(11Z)/0:0); NAD; NADH; PA(18:1(11Z)/20:0); PG(18:1(11Z)/20:0); PGP(18:1(11Z)/20:0); Phosphate; Pyrophosphate; Water; cis-Vaccenoyl-CoA

References
PMID 21676256, PMID 22409430, PMID 21985965, PMID 10731132, PMID 12537568, PMID 12537572